One subsystem of NT5009 (franciscozorrilla/melanie_screen_GEMs), a genome-scale metabolic model of an organism or community that the file does not name: 10 reactions and 4 genes.
The model file names no subsystems; reactions are grouped by the subsystem or pathway that their identifiers have in BiGG, VMH, KEGG or MetaCyc, so a group may be only a fragment of its pathway.

- N-Acetyl-D-mannosamine + H2O + Phosphoenolpyruvate → N-Acetylneuraminate + Phosphate in the cytosol. N-Acetylneuraminate pyruvate-lyase (EC 2.5.1.56), encoded by CP001107_1_2880.
- H2O + Two linked disacharide pentapeptide and tripeptide murein units (uncrosslinked, middle of chain) → D-Alanine + Two linked disacharide tetrapeptide and tripeptide murein units (uncrosslinked, middle of chain) in the periplasm. Murein D,D-carboxypeptidase (murein5p3p) (periplasm) (EC 3.4.16.4), encoded by CP001107_1_3139.
- H2O + Two linked disacharide tetrapeptide and tripeptide murein units (uncrosslinked, middle of chain) → D-Alanine + Two linked disacharide tripeptide murein units (uncrosslinked, middle of chain) in the periplasm. Murein L,D-carboxypeptidase (murein4p3p) (periplasm) (EC 3.4.17.13), no gene assigned.
- 2 Undecaprenyl-diphospho-N-acetylmuramoyl-(N-acetylglucosamine)-L-ala-D-glu-meso-2,6-diaminopimeloyl-D-ala-D-ala [cytosol] → 2 H+ [cytosol] + 2 Undecaprenyl diphosphate [cytosol] + Two linked disacharide pentapeptide murein units (uncrosslinked, middle of chain) [periplasm]. Murein polymerizing transglycosylase, encoded by CP001107_1_1998.
- Two linked disacharide pentapeptide murein units (uncrosslinked, middle of chain) → D-Alanine + Two disacharide linked murein units, pentapeptide crosslinked tetrapeptide (A2pm->D-ala) (middle of chain) in the periplasm. Murein crosslinking transpeptidase 1A:(A2pm->D-ala) (periplasm), encoded by CP001107_1_1523.
- H2O + Two disacharide linked murein units, pentapeptide crosslinked tetrapeptide (A2pm->D-ala) (middle of chain) → D-Alanine + Two disacharide linked murein units, tetrapeptide corsslinked tetrapeptide (A2pm->D-ala) (middle of chain) in the periplasm. Murein D,D-carboxypeptidase (murein5px4p) (periplasm) (EC 3.4.16.4), encoded by CP001107_1_3139.
- Two linked disacharide pentapeptide murein units (uncrosslinked, middle of chain) → D-Alanyl-D-alanine + Two disacharide linked murein units, pentapeptide corsslinked tripeptide (A2pm->A2pm) (middle of chain) in the periplasm. Murein crosslinking transpeptidase 1B:(A2pm->A2pm) (periplasm), encoded by CP001107_1_1523.
- H2O + Two linked disacharide pentapeptide murein units (uncrosslinked, middle of chain) → D-Alanine + Two linked disacharide pentapeptide and tetrapeptide murein units (uncrosslinked, middle of chain) in the periplasm. Murein D,D-carboxypeptidase (murein5p5p) (periplasm) (EC 3.4.16.4), encoded by CP001107_1_3139.
- H2O + Two linked disacharide pentapeptide and tetrapeptide murein units (uncrosslinked, middle of chain) → D-Alanine + Two linked disacharide tetrapeptide murein units (uncrosslinked, middle of chain) in the periplasm. Murein D,D-carboxypeptidase (murein5p4p) (periplasm) (EC 3.4.16.4), encoded by CP001107_1_3139.
- H2O + Two linked disacharide tetrapeptide murein units (uncrosslinked, middle of chain) → D-Alanine + Two linked disacharide tetrapeptide and tripeptide murein units (uncrosslinked, middle of chain) in the periplasm. Murein L,D-carboxypeptidase (murein4p4p) (periplasm) (EC 3.4.17.13), no gene assigned.

Subsystem: Murein Biosynthesis